# Sulfur metabolism - Undibacterium sp. YM2
KEGG pathway uny00920
Organism: Undibacterium sp. YM2 (Prokaryotes > Bacteria > Betaproteobacteria > Undibacterium)
Derived from the reference map by orthology, which does not show that the pathway is active here.
Only part of this genome's gene assignments is listed here.
Class: Metabolism > Energy metabolism

[Assimilatory sulfate reduction, sulfate => H2S (module M00176, complete in this genome)]
Step 1: Sulfate <=> Adenylyl sulfate. ATP + Sulfate <=> Diphosphate + Adenylyl sulfate (R00529, EC 2.7.7.4). Catalysed by sulfate adenylyltransferase subunit 1: cysN (UNDYM_3019); sulfate adenylyltransferase subunit 2: cysD (UNDYM_3018).
Step 2: Adenylyl sulfate => 3'-Phosphoadenylyl sulfate. ATP + Adenylyl sulfate <=> ADP + 3'-Phosphoadenylyl sulfate (R00509, EC 2.7.1.25). Catalysed by adenylylsulfate kinase: cysC-2 (UNDYM_2751), UNDYM_4865.
Step 3: 3'-Phosphoadenylyl sulfate => Sulfite. Reaction R02021.
Step 4: Sulfite <=> Hydrogen sulfide. Hydrogen sulfide + 3 NADP+ + 3 H2O <=> Sulfite + 3 NADPH + 3 H+ (R00858, EC 1.8.1.2). Catalysed by sulfite reductase (NADPH) hemoprotein beta-component: cysI (UNDYM_3015).

[Further reactions]
3-(Methylthio)propanoyl-CoA => 3-(Methylthio)acryloyl-CoA. 3-(Methylthio)propanoyl-CoA + Acceptor <=> 3-(Methylthio)acryloyl-CoA + Reduced acceptor (R11130, EC 1.3.99.41). Catalysed by 3-(methylsulfanyl)propanoyl-CoA dehydrogenase: UNDYM_0723.
Thiosulfate => Sulfate. Thiosulfate + 5 H2O + 8 Ferricytochrome c <=> 2 Sulfate + 8 Ferrocytochrome c + 10 H+ (R10151). Catalysed by L-cysteine S-thiosulfotransferase: UNDYM_3680; S-sulfosulfanyl-L-cysteine sulfohydrolase: soxB (UNDYM_3679); sulfane dehydrogenase subunit SoxC: soxC (UNDYM_3685); sulfur-oxidizing protein SoxZ: soxZ (UNDYM_3682).
L-Homoserine => O-Succinyl-L-homoserine. Succinyl-CoA + L-Homoserine <=> CoA + O-Succinyl-L-homoserine (R01777, EC 2.3.1.46). Catalysed by homoserine O-acetyltransferase/O-succinyltransferase: metX (UNDYM_5275).
Alkanesulfonate => Sulfite. Alkanesulfonate + Reduced FMN + Oxygen <=> Aldehyde + FMN + Sulfite + H2O (R07210, EC 1.14.14.5). Catalysed by alkanesulfonate monooxygenase: ssuD (UNDYM_5011).
Methanesulfonic acid => Sulfite. Methanesulfonic acid + Reduced FMN + Oxygen <=> FMN + Sulfite + H2O + Formaldehyde (R10206, EC 1.14.14.34, 1.14.14.5). Catalysed by alkanesulfonate monooxygenase: ssuD.

[Other genes on the map]
sbp (UNDYM_3153): sulfate/thiosulfate transport system substrate-binding protein [K02048]
tauB (UNDYM_4823): taurine transport system ATP-binding protein [K10831; EC 7.6.2.7]
UNDYM_5012: sulfonate ABC transporter substrate-binding protein [K15553]
UNDYM_5013: sulfonate ABC transporter substrate-binding protein [K15553]
ssuB1 (UNDYM_4849): sulfonate transport system ATP-binding protein [K15555; EC 7.6.2.14]
ssuB1 (UNDYM_5009): sulfonate transport system ATP-binding protein [K15555; EC 7.6.2.14]
cysP (UNDYM_5015): sulfate/thiosulfate transport system substrate-binding protein [K23163]

[Modules complete in this genome]
Assimilatory sulfate reduction, sulfate => H2S (M00176)
Sulfur oxidation, SOX system, thiosulfate => sulfate (M00595)
